One subsystem of SRR9206046.asm1 (Gibbons-Lab/2021_microbiome_course_data), a genome-scale metabolic model of an organism or community that the file does not name: 73 reactions and 3 genes.
The model file names no subsystems; reactions are grouped by the subsystem or pathway that their identifiers have in BiGG, VMH, KEGG or MetaCyc, so a group may be only a fragment of its pathway.

1. 3 Hydroxyacyl ACPCoA Transacylase
   (R)-3-Hydroxyoctanoyl-[acyl-carrier protein] + Coenzyme A <=> Acyl carrier protein + (R)-Hydroxyoctanoyl-CoA  (cytosol)

2. 3 hydroxyacyl Coa dehydratase   3R  3 hydroxyoctanoyl CoA
   (R)-Hydroxyoctanoyl-CoA <=> H2O + Trans-Oct-2-enoyl-CoA  (cytosol)

3. R hydroxy acyl CoA thioesterase  C80
   (R)-Hydroxyoctanoyl-CoA + H2O => 3 hydroxyoctanoic acid + Coenzyme A + H+  (cytosol)

4. R 3 Hydroxyacid Acyl CoA Synthetase  C80
   3 hydroxyoctanoic acid + ATP + Coenzyme A => (R)-Hydroxyoctanoyl-CoA + AMP + Diphosphate  (cytosol)
   Genes: k141_48_73 or k141_49_97

5. 3R  3 Hydroxyacyl CoANADP oxidoreductase, EC 1.1.1.36
   3-Oxooctanoyl-CoA + H+ + Nicotinamide adenine dinucleotide phosphate - reduced <=> (R)-Hydroxyoctanoyl-CoA + Nicotinamide adenine dinucleotide phosphate  (cytosol)
   Genes: k141_63_68

6. R 3 Hydroxyacid Acyl CoA Synthetase  C40
   ATP + (R)-3-Hydroxybutanoate + Coenzyme A => (R)-3-Hydroxybutyryl-CoA + AMP + Diphosphate  (cytosol)
   Genes: k141_48_73 or k141_49_97

7. 3R  3 Hydroxyacyl CoANADP oxidoreductase, EC 1.1.1.36
   3-Oxodecanoyl-CoA + H+ + Nicotinamide adenine dinucleotide phosphate - reduced <=> (R)-Hydroxydecanoyl-CoA + Nicotinamide adenine dinucleotide phosphate  (cytosol)
   Genes: k141_63_68

8. R hydroxy acyl CoA thioesterase  C100
   (R)-Hydroxydecanoyl-CoA + H2O => 3 hydroxydecanoic acid + Coenzyme A + H+  (cytosol)

9. R 3 Hydroxyacid Acyl CoA Synthetase  C100
   3 hydroxydecanoic acid + ATP + Coenzyme A => (R)-Hydroxydecanoyl-CoA + AMP + Diphosphate  (cytosol)
   Genes: k141_48_73 or k141_49_97

10. R  Hydroxyacyl CoANADP oxidoreductase
   3-Oxododecanoyl-CoA + H+ + Nicotinamide adenine dinucleotide phosphate - reduced <=> (R)-3-Hydroxydodecanoyl-CoA + Nicotinamide adenine dinucleotide phosphate  (cytosol)
   Genes: k141_63_68

11. R hydroxy acyl CoA thioesterase  C120
   (R)-3-Hydroxydodecanoyl-CoA + H2O => 3 Hydroxydodecanoic acid + Coenzyme A + H+  (cytosol)

12. R 3 Hydroxyacid Acyl CoA Synthetase  C120
   3 Hydroxydodecanoic acid + ATP + Coenzyme A => (R)-3-Hydroxydodecanoyl-CoA + AMP + Diphosphate  (cytosol)
   Genes: k141_48_73 or k141_49_97

13. R  Hydroxyacyl CoANADP oxidoreductase
   3 oxo 5Z dodedecenyl CoA + H+ + Nicotinamide adenine dinucleotide phosphate - reduced <=> (R)-Hydroxydodecanoyl-5-en-CoA + Nicotinamide adenine dinucleotide phosphate  (cytosol)
   Genes: k141_63_68

14. R hydroxy acyl CoA thioesterase  C121
   (R)-Hydroxydodecanoyl-5-en-CoA + H2O => 3 Hydroxydodecanoic 5 en acid + Coenzyme A + H+  (cytosol)

15. R 3 Hydroxyacid Acyl CoA Synthetase  C121
   3 Hydroxydodecanoic 5 en acid + ATP + Coenzyme A => (R)-Hydroxydodecanoyl-5-en-CoA + AMP + Diphosphate  (cytosol)
   Genes: k141_48_73 or k141_49_97

16. R  Hydroxyacyl CoANADP oxidoreductase
   3 oxo 6Z dodedecenyl CoA + H+ + Nicotinamide adenine dinucleotide phosphate - reduced <=> 3 hydroxy 6Z dodedecenyl CoA + Nicotinamide adenine dinucleotide phosphate  (cytosol)
   Genes: k141_63_68

17. R hydroxy acyl CoA thioesterase  C121d6
   3 hydroxy 6Z dodedecenyl CoA + H2O => 3 Hydroxydodecanoic 6 en acid + Coenzyme A + H+  (cytosol)

18. R 3 Hydroxyacid Acyl CoA Synthetase  C121d6
   3 Hydroxydodecanoic 6 en acid + ATP + Coenzyme A => 3 hydroxy 6Z dodedecenyl CoA + AMP + Diphosphate  (cytosol)
   Genes: k141_48_73 or k141_49_97

19. 3R  3 Hydroxyacyl CoANADP oxidoreductase, EC 1.1.1.36
   3-Oxotetradecanoyl-CoA + H+ + Nicotinamide adenine dinucleotide phosphate - reduced <=> (R)-3-hydroxytetradecanoyl-coa + Nicotinamide adenine dinucleotide phosphate  (cytosol)
   Genes: k141_63_68

20. R hydroxy acyl CoA thioesterase  C140
   (R)-3-hydroxytetradecanoyl-coa + H2O => 3 Hydroxytetradecanoic acid + Coenzyme A + H+  (cytosol)

21. R 3 Hydroxyacid Acyl CoA Synthetase  C140
   3 Hydroxytetradecanoic acid + ATP + Coenzyme A => (R)-3-hydroxytetradecanoyl-coa + AMP + Diphosphate  (cytosol)
   Genes: k141_48_73 or k141_49_97

22. R  Hydroxyacyl CoANADP oxidoreductase
   3 oxo 5Z tetradecenyl CoA + H+ + Nicotinamide adenine dinucleotide phosphate - reduced <=> 3 hydroxy 5Z tetradecenyl CoA + Nicotinamide adenine dinucleotide phosphate  (cytosol)
   Genes: k141_63_68

23. R hydroxy acyl CoA thioesterase  C141
   3 hydroxy 5Z tetradecenyl CoA + H2O => 3 hydroxy 5Z tetradecenic acid + Coenzyme A + H+  (cytosol)

24. R 3 Hydroxyacid Acyl CoA Synthetase  C141
   3 hydroxy 5Z tetradecenic acid + ATP + Coenzyme A => 3 hydroxy 5Z tetradecenyl CoA + AMP + Diphosphate  (cytosol)
   Genes: k141_48_73 or k141_49_97

25. R  Hydroxyacyl CoANADP oxidoreductase
   3 oxo 7Z tetradecenyl CoA + H+ + Nicotinamide adenine dinucleotide phosphate - reduced <=> (R)-3-hydroxy-cis-myristol-7-eoyl-CoA + Nicotinamide adenine dinucleotide phosphate  (cytosol)
   Genes: k141_63_68

26. R hydroxy acyl CoA thioesterase  C141
   (R)-3-hydroxy-cis-myristol-7-eoyl-CoA + H2O => 3 hydroxy cis myristol 7 en + Coenzyme A + H+  (cytosol)

27. R 3 Hydroxyacid Acyl CoA Synthetase  C141
   3 hydroxy cis myristol 7 en + ATP + Coenzyme A => (R)-3-hydroxy-cis-myristol-7-eoyl-CoA + AMP + Diphosphate  (cytosol)
   Genes: k141_48_73 or k141_49_97

28. R  Hydroxyacyl CoANADP oxidoreductase
   3 oxo 5Z 8Z tetradec dienyl CoA + H+ + Nicotinamide adenine dinucleotide phosphate - reduced <=> 3 hydroxy 5Z 8Z tetradecedienyl CoA + Nicotinamide adenine dinucleotide phosphate  (cytosol)
   Genes: k141_63_68

29. R hydroxy acyl CoA thioesterase  C142
   3 hydroxy 5Z 8Z tetradecedienyl CoA + H2O => 3 hydroxy 5Z 8Z tetradecedienic acid + Coenzyme A + H+  (cytosol)

30. R 3 Hydroxyacid Acyl CoA Synthetase  C142
   3 hydroxy 5Z 8Z tetradecedienic acid + ATP + Coenzyme A => 3 hydroxy 5Z 8Z tetradecedienyl CoA + AMP + Diphosphate  (cytosol)
   Genes: k141_48_73 or k141_49_97

31. 3R  3 Hydroxyacyl CoANADP oxidoreductase, EC 1.1.1.36
   3-Oxohexanoyl-CoA + H+ + Nicotinamide adenine dinucleotide phosphate - reduced <=> (R)-Hydroxyhexanoyl-CoA + Nicotinamide adenine dinucleotide phosphate  (cytosol)
   Genes: k141_63_68

32. 3 hydroxyacyl Coa dehydratase   3R  3 hydroxyhexanoyl CoA
   (R)-Hydroxyhexanoyl-CoA <=> H2O + Trans-Hex-2-enoyl-CoA  (cytosol)

33. R hydroxy acyl CoA thioesterase  C60
   (R)-Hydroxyhexanoyl-CoA + H2O => 3 hydroxyhexanoic acid + Coenzyme A + H+  (cytosol)

34. R 3 Hydroxyacid Acyl CoA Synthetase  C60
   3 hydroxyhexanoic acid + ATP + Coenzyme A => (R)-Hydroxyhexanoyl-CoA + AMP + Diphosphate  (cytosol)
   Genes: k141_48_73 or k141_49_97

35. 3R  3 Hydroxyacyl CoANADP oxidoreductase
   3 oxoheptanoyl CoA + H+ + Nicotinamide adenine dinucleotide phosphate - reduced <=> 3 Hydroxyheptanoyl CoA + Nicotinamide adenine dinucleotide phosphate  (cytosol)
   Genes: k141_63_68

36. R hydroxy acyl CoA thioesterase  C70
   3 Hydroxyheptanoyl CoA + H2O => 3 hydroxyheptanoic acid + Coenzyme A + H+  (cytosol)

37. R 3 Hydroxyacid Acyl CoA Synthetase  C70
   3 hydroxyheptanoic acid + ATP + Coenzyme A => 3 Hydroxyheptanoyl CoA + AMP + Diphosphate  (cytosol)
   Genes: k141_48_73 or k141_49_97

38. 3R  3 Hydroxyacyl CoANADP oxidoreductase
   3 Oxononanoyl CoA + H+ + Nicotinamide adenine dinucleotide phosphate - reduced <=> 3 Hydroxynonanoyl CoA + Nicotinamide adenine dinucleotide phosphate  (cytosol)
   Genes: k141_63_68

39. R hydroxy acyl CoA thioesterase  C90
   3 Hydroxynonanoyl CoA + H2O => 3 hydroxynonanoic acid + Coenzyme A + H+  (cytosol)

40. R 3 Hydroxyacid Acyl CoA Synthetase  C90
   3 hydroxynonanoic acid + ATP + Coenzyme A => 3 Hydroxynonanoyl CoA + AMP + Diphosphate  (cytosol)
   Genes: k141_48_73 or k141_49_97

41. R  Hydroxyacyl CoANADP oxidoreductase
   3 Oxophenyldecanoyl CoA + H+ + Nicotinamide adenine dinucleotide phosphate - reduced <=> 3 Hydroxyphenyldecanoyl CoA + Nicotinamide adenine dinucleotide phosphate  (cytosol)
   Genes: k141_63_68

42. R hydroxy phenyl acyl CoA thioesterase  Phenyl C100
   3 Hydroxyphenyldecanoyl CoA + H2O => 3 Hydroxy 10 phenyldecanoic acid + Coenzyme A + H+  (cytosol)

43. R 3 Hydroxyacid Acyl CoA Synthetase  Phenyl C100
   3 Hydroxy 10 phenyldecanoic acid + ATP + Coenzyme A => 3 Hydroxyphenyldecanoyl CoA + AMP + Diphosphate  (cytosol)
   Genes: k141_48_73

44. R  Hydroxyacyl CoANADP oxidoreductase
   3 Oxophenylbutanoyl CoA + H+ + Nicotinamide adenine dinucleotide phosphate - reduced <=> 3 Hydroxyphenylbutanoyl CoA + Nicotinamide adenine dinucleotide phosphate  (cytosol)
   Genes: k141_63_68

45. R hydroxy phenyl acyl CoA thioesterase  Phenyl C40
   3 Hydroxyphenylbutanoyl CoA + H2O => 3 Hydroxyphenylbutanoic acid + Coenzyme A + H+  (cytosol)

46. R 3 Hydroxyacid Acyl CoA Synthetase  Phenyl C40
   3 Hydroxyphenylbutanoic acid + ATP + Coenzyme A => 3 Hydroxyphenylbutanoyl CoA + AMP + Diphosphate  (cytosol)
   Genes: k141_48_73

47. R  Hydroxyacyl CoANADP oxidoreductase
   3 Oxophenylpentanoyl CoA + H+ + Nicotinamide adenine dinucleotide phosphate - reduced <=> 3 Hydroxyphenylpentanoyl CoA + Nicotinamide adenine dinucleotide phosphate  (cytosol)
   Genes: k141_63_68

48. R hydroxy phenyl acyl CoA thioesterase  Phenyl C50
   3 Hydroxyphenylpentanoyl CoA + H2O => 3 Hydroxy 5 phenylpentanoic acic + Coenzyme A + H+  (cytosol)

49. R 3 Hydroxyacid Acyl CoA Synthetase  Phenyl C50
   3 Hydroxy 5 phenylpentanoic acic + ATP + Coenzyme A => 3 Hydroxyphenylpentanoyl CoA + AMP + Diphosphate  (cytosol)
   Genes: k141_48_73

50. R  Hydroxyacyl CoANADP oxidoreductase
   3 Oxophenylhexanoyl CoA + H+ + Nicotinamide adenine dinucleotide phosphate - reduced <=> 3 Hydroxyphenylhexanoyl CoA + Nicotinamide adenine dinucleotide phosphate  (cytosol)
   Genes: k141_63_68

51. R hydroxy phenyl acyl CoA thioesterase  Phenyl C60
   3 Hydroxyphenylhexanoyl CoA + H2O => 3 Hydroxy 6 phenylhexanoic acid + Coenzyme A + H+  (cytosol)

52. R 3 Hydroxyacid Acyl CoA Synthetase  Phenyl C60
   3 Hydroxy 6 phenylhexanoic acid + ATP + Coenzyme A => 3 Hydroxyphenylhexanoyl CoA + AMP + Diphosphate  (cytosol)
   Genes: k141_48_73

53. R  Hydroxyacyl CoANADP oxidoreductase
   3 Oxophenylheptanoyl CoA + H+ + Nicotinamide adenine dinucleotide phosphate - reduced <=> 3 Hydroxyphenylheptanoyl CoA + Nicotinamide adenine dinucleotide phosphate  (cytosol)
   Genes: k141_63_68

54. R hydroxy phenyl acyl CoA thioesterase  Phenyl C70
   3 Hydroxyphenylheptanoyl CoA + H2O => 3 Hydroxy 7 phenylheptanoic acid + Coenzyme A + H+  (cytosol)

55. R 3 Hydroxyacid Acyl CoA Synthetase  Phenyl C70
   3 Hydroxy 7 phenylheptanoic acid + ATP + Coenzyme A => 3 Hydroxyphenylheptanoyl CoA + AMP + Diphosphate  (cytosol)
   Genes: k141_48_73

56. R  Hydroxyacyl CoANADP oxidoreductase
   3 Oxophenyloctanoyl CoA + H+ + Nicotinamide adenine dinucleotide phosphate - reduced <=> 3 Hydroxyphenyloctanoyl CoA + Nicotinamide adenine dinucleotide phosphate  (cytosol)
   Genes: k141_63_68

57. R hydroxy phenyl acyl CoA thioesterase  Phenyl C80
   3 Hydroxyphenyloctanoyl CoA + H2O => 3 Hydroxy 8 phenyloctanoic acid + Coenzyme A + H+  (cytosol)

58. R 3 Hydroxyacid Acyl CoA Synthetase  Phenyl C80
   3 Hydroxy 8 phenyloctanoic acid + ATP + Coenzyme A => 3 Hydroxyphenyloctanoyl CoA + AMP + Diphosphate  (cytosol)
   Genes: k141_48_73

59. R  Hydroxyacyl CoANADP oxidoreductase
   3 Oxophenylnonanoyl CoA + H+ + Nicotinamide adenine dinucleotide phosphate - reduced <=> 3 Hydroxyphenylnonanoyl CoA + Nicotinamide adenine dinucleotide phosphate  (cytosol)
   Genes: k141_63_68

60. R hydroxy phenyl acyl CoA thioesterase  Phenyl C90
   3 Hydroxyphenylnonanoyl CoA + H2O => 3 Hydroxy 9 phenylnonanoic acid + Coenzyme A + H+  (cytosol)

61. R 3 Hydroxyacid Acyl CoA Synthetase  Phenyl C90
   3 Hydroxy 9 phenylnonanoic acid + ATP + Coenzyme A => 3 Hydroxyphenylnonanoyl CoA + AMP + Diphosphate  (cytosol)
   Genes: k141_48_73

62. R  Hydroxyacyl CoANADP oxidoreductase
   3 Oxo 6 acetylthiohexanoyl CoA + H+ + Nicotinamide adenine dinucleotide phosphate - reduced <=> 3 Hydroxy 6 acetylthiohexanoyl CoA + Nicotinamide adenine dinucleotide phosphate  (cytosol)
   Genes: k141_63_68

63. R hydroxy acetylthio acyl CoA thioesterase  Acetylthio C60
   3 Hydroxy 6 acetylthiohexanoyl CoA + H2O => 3 Hydroxy 6acetylthiohexanoic acid + Coenzyme A + H+  (cytosol)

64. R 3 Hydroxyacid Acyl CoA Synthetase  Acetylthio C60
   3 Hydroxy 6acetylthiohexanoic acid + ATP + Coenzyme A => 3 Hydroxy 6 acetylthiohexanoyl CoA + AMP + Diphosphate  (cytosol)
   Genes: k141_48_73

65. R 3 Hydroxyacid Acyl CoA Synthetase  C101
   3 Hydroxy 4Z decenic acid + ATP + Coenzyme A => 3 Hydroxy 4Z decenoyl CoA + AMP + Diphosphate  (cytosol)
   Genes: k141_48_73 or k141_49_97

66. R hydroxy phenyl acyl CoA thioesterase  C101
   3 Hydroxy 4Z decenoyl CoA + H2O => 3 Hydroxy 4Z decenic acid + Coenzyme A + H+  (cytosol)

67. R 3 Hydroxyacid Acyl CoA Synthetase  C160
   3 Hydroxyhexadecanoic acid + ATP + Coenzyme A => 3 Hydroxyhexadecanoyl CoA + AMP + Diphosphate  (cytosol)
   Genes: k141_48_73 or k141_49_97

68. R hydroxy acyl CoA thioesterase  C160
   3 Hydroxyhexadecanoyl CoA + H2O => 3 Hydroxyhexadecanoic acid + Coenzyme A + H+  (cytosol)

69. R 3 Hydroxyacid Acyl CoA Synthetase  C50
   3 Hydroxypentanoic acid + ATP + Coenzyme A => 3 Hydroxpypentoyl CoA + AMP + Diphosphate  (cytosol)
   Genes: k141_48_73 or k141_49_97

70. 3 hydroxyacyl Coa dehydratase   3R  3 hydroxypentanoyl CoA
   3 Hydroxpypentoyl CoA <=> H2O + Pent-2-enoyl-CoA  (cytosol)

71. R hydroxy acyl CoA thioesterase  C50
   3 Hydroxpypentoyl CoA + H2O => 3 Hydroxypentanoic acid + Coenzyme A + H+  (cytosol)

72. R 3 Hydroxyacid Acyl CoA Synthetase  Acetylthio C40
   3 Hydroxy 4 acetylthiobutanoic acid + ATP + Coenzyme A => 3 Hydroxy 4 acetylthiobutanyl CoA + AMP + Diphosphate  (cytosol)
   Genes: k141_48_73

73. R hydroxy acetylthio acyl CoA thioesterase  Acetylthio C40
   3 Hydroxy 4 acetylthiobutanyl CoA + H2O => 3 Hydroxy 4 acetylthiobutanoic acid + Coenzyme A + H+  (cytosol)

Subsystem: PHAs Metabolism